One subsystem of Path2Models BMID000000140977, a genome-scale metabolic model of Mycobacterium avium (strain 104): 39 reactions and 151 genes.
The model assigns no subsystems; reactions are grouped by the KEGG pathway of their KEGG reaction, so a group may be only a fragment of its pathway. Arrows are two-way because the pipeline did not curate directions.

reaction | equation | compartment | EC | gene rule | PMID
Butanoyl-CoA:oxygen 2-oxidoreductase | H(+) + crotonoyl-CoA(4-) + FADH2 <-> H(+) + butanoyl-CoA + FAD | intracellular | 1.3.3.6, 1.3.8.1, 1.3.8.7, 1.3.99.-, 1.3.99.2, 1.3.99.3 | MAV_2590 or MAV_5068 or MAV_0039 or MAV_1091 or MAV_1267 or MAV_1813 or MAV_1877 or MAV_1896 or MAV_2553 or MAV_2554 or MAV_2606 or MAV_2703 or MAV_4019 or MAV_4939 or MAV_5144 or MAV_5173 or MAV_2078 | -
butanoyl-CoA:acetyl-CoA C-butanoyltransferase | CoA + 3-oxohexanoyl-CoA <-> acetyl-CoA(4-) + butanoyl-CoA | intracellular | 2.3.1.155, 2.3.1.16, 2.3.1.9 | MAV_0604 or MAV_0615 or MAV_0636 or MAV_0980 or MAV_1198 or MAV_1544 or MAV_1573 or MAV_1863 or MAV_2127 or MAV_2702 or MAV_2851 or MAV_4915 or MAV_5069 or MAV_5081 or MAV_0909 or MAV_1276 or MAV_3681 or MAV_4185 | -
Hexanoyl-CoA:acetyl-CoA C-acyltransferase | CoA + 3-oxooctanoyl-CoA <-> acetyl-CoA(4-) + hexanoyl-CoA | intracellular | 2.3.1.155, 2.3.1.16, 2.3.1.9 | MAV_0909 or MAV_1276 or MAV_3681 or MAV_4185 | -
Octanoyl-CoA:acetyl-CoA C-acyltransferase | CoA + 3-oxodecanoyl-CoA <-> acetyl-CoA(4-) + octanoyl-CoA(4-) | intracellular | 2.3.1.155, 2.3.1.16, 2.3.1.9 | MAV_0909 or MAV_1276 or MAV_3681 or MAV_4185 | -
Decanoyl-CoA:acetyl-CoA C-acyltransferase | CoA + 3-oxolauroyl-CoA <-> acetyl-CoA(4-) + decanoyl-CoA | intracellular | 2.3.1.155, 2.3.1.16, 2.3.1.9 | MAV_0909 or MAV_1276 or MAV_3681 or MAV_4185 | -
Lauroyl-CoA:acetyl-CoA C-acyltransferase | CoA + 3-oxotetradecanoyl-CoA <-> acetyl-CoA(4-) + lauroyl-CoA(4-) | intracellular | 2.3.1.155, 2.3.1.16, 2.3.1.9 | MAV_0909 or MAV_1276 or MAV_3681 or MAV_4185 | -
myristoyl-CoA:acetylCoA C-myristoyltransferase | CoA + 3-oxopalmitoyl-CoA(4-) <-> acetyl-CoA(4-) + myristoyl-CoA(4-) | intracellular | 2.3.1.155, 2.3.1.16, 2.3.1.9 | MAV_0909 or MAV_1276 or MAV_3681 or MAV_4185 | -
Acetyl-CoA:acetyl-CoA C-acetyltransferase | CoA + acetoacetyl-CoA(4-) <-> 2 acetyl-CoA(4-) | intracellular | 2.3.1.16, 2.3.1.9 | MAV_0604 or MAV_0615 or MAV_0636 or MAV_0980 or MAV_1198 or MAV_1544 or MAV_1573 or MAV_1863 or MAV_2127 or MAV_2702 or MAV_2851 or MAV_4915 or MAV_5069 or MAV_5081 | -
Tetradecanoyl-CoA:(acceptor) 2,3-oxidoreductase | H(+) + myristoyl-CoA(4-) + FAD <-> H(+) + FADH2 + trans-tetradec-2-enoyl-CoA | intracellular | 1.3.3.6, 1.3.8.7, 1.3.8.8, 1.3.8.9, 1.3.99.-, 1.3.99.13, 1.3.99.3 | MAV_0039 or MAV_1091 or MAV_1267 or MAV_1813 or MAV_1877 or MAV_1896 or MAV_2553 or MAV_2554 or MAV_2606 or MAV_2703 or MAV_4019 or MAV_4939 or MAV_5144 or MAV_5173 or MAV_1822 or MAV_1883 or MAV_2561 or MAV_3616 or MAV_4768 or MAV_2078 | -
(S)-3-Hydroxytetradecanoyl-CoA hydro-lyase | H2O + trans-tetradec-2-enoyl-CoA <-> (S)-3-hydroxytetradecanoyl-CoA | intracellular | 4.2.1.17, 4.2.1.74 | MAV_0247 or MAV_0610 or MAV_0643 or MAV_0670 or MAV_0981 or MAV_1028 or MAV_1087 or MAV_1195 or MAV_1196 or MAV_1283 or MAV_1678 or MAV_3307 or MAV_3574 or MAV_3689 or MAV_3904 or MAV_4497 or MAV_4499 or MAV_4534 or MAV_4694 or MAV_4951 | -
(S)-3-Hydroxytetradecanoyl-CoA:NAD+ oxidoreductase | H(+) + NADH(2-) + 3-oxotetradecanoyl-CoA <-> (S)-3-hydroxytetradecanoyl-CoA + NAD(+) | intracellular | 1.1.1.211, 1.1.1.35 | MAV_0981 | -
(S)-3-Hydroxybutanoyl-CoA:NAD+ oxidoreductase | H(+) + NADH(2-) + acetoacetyl-CoA(4-) <-> (S)-3-hydroxybutanoyl-CoA(4-) + NAD(+) | intracellular | 1.1.1.157, 1.1.1.211, 1.1.1.35 | MAV_0981 or MAV_4681 | -
(S)-3-Hydroxybutanoyl-CoA hydro-lyase | H2O + crotonoyl-CoA(4-) <-> (S)-3-hydroxybutanoyl-CoA(4-) | intracellular | 4.2.1.-, 4.2.1.116, 4.2.1.17, 4.2.1.55 | MAV_0247 or MAV_0610 or MAV_0643 or MAV_0670 or MAV_0981 or MAV_1028 or MAV_1087 or MAV_1195 or MAV_1196 or MAV_1283 or MAV_1678 or MAV_3307 or MAV_3574 or MAV_3689 or MAV_3904 or MAV_4497 or MAV_4499 or MAV_4534 or MAV_4694 or MAV_4951 or MetaCyc_GH3Y_148_MONOMER or MetaCyc_GH3Y_867_MONOMER or MetaCyc_GH3Y_967_MONOMER or MetaCyc_GH3Y_1060_MONOMER or MetaCyc_GH3Y_1581_MONOMER or MetaCyc_GH3Y_1582_MONOMER or MetaCyc_GH3Y_1583_MONOMER or MetaCyc_GH3Y_1585_MONOMER or MetaCyc_GH3Y_1811_MONOMER or MetaCyc_GH3Y_1818_MONOMER or MetaCyc_GH3Y_1849_MONOMER or MetaCyc_GH3Y_1898_MONOMER or MetaCyc_GH3Y_1939_MONOMER or MetaCyc_GH3Y_2551_MONOMER or MetaCyc_GH3Y_2558_MONOMER or MetaCyc_GH3Y_2601_MONOMER or MetaCyc_GH3Y_2609_MONOMER or MetaCyc_GH3Y_2641_MONOMER or MetaCyc_GH3Y_2740_MONOMER or MetaCyc_GH3Y_2835_MONOMER or MetaCyc_GH3Y_2950_MONOMER or MetaCyc_GH3Y_2954_MONOMER or MetaCyc_GH3Y_2982_MONOMER or MetaCyc_GH3Y_3524_MONOMER or MetaCyc_GH3Y_3942_MONOMER or MetaCyc_GH3Y_4718_MONOMER or MetaCyc_GH3Y_4960_MONOMER or MetaCyc_GH3Y_5085_MONOMER or MetaCyc_GH3Y_5087_MONOMER | -
(S)-3-Hydroxybutanoyl-CoA 3-epimerase | (R)-3-hydroxybutanoyl-CoA(4-) <-> (S)-3-hydroxybutanoyl-CoA(4-) | intracellular | 5.1.2.3 | MAV_0981 | -
(S)-hydroxyhexanoyl-CoA:NAD+ oxidoreductase | H(+) + NADH(2-) + 3-oxohexanoyl-CoA <-> (S)-3-hydroxyhexanoyl-CoA + NAD(+) | intracellular | 1.1.1.211, 1.1.1.35 | MAV_0981 | -
(S)-Hydroxyhexanoyl-CoA hydro-lyase | H2O + trans-hex-2-enoyl-CoA <-> (S)-3-hydroxyhexanoyl-CoA | intracellular | 4.2.1.-, 4.2.1.17, 4.2.1.74 | MAV_0247 or MAV_0610 or MAV_0643 or MAV_0670 or MAV_0981 or MAV_1028 or MAV_1087 or MAV_1195 or MAV_1196 or MAV_1283 or MAV_1678 or MAV_3307 or MAV_3574 or MAV_3689 or MAV_3904 or MAV_4497 or MAV_4499 or MAV_4534 or MAV_4694 or MAV_4951 | -
(S)-hydroxyoctanoyl-CoA:NAD+ oxidoreductase | H(+) + NADH(2-) + 3-oxooctanoyl-CoA <-> (S)-3-hydroxyoctanoyl-CoA + NAD(+) | intracellular | 1.1.1.211, 1.1.1.35 | MAV_0981 | -
(S)-Hydroxyoctanoyl-CoA hydro-lyase | H2O + trans-oct-2-enoyl-CoA <-> (S)-3-hydroxyoctanoyl-CoA | intracellular | 4.2.1.17, 4.2.1.74 | MAV_0247 or MAV_0610 or MAV_0643 or MAV_0670 or MAV_0981 or MAV_1028 or MAV_1087 or MAV_1195 or MAV_1196 or MAV_1283 or MAV_1678 or MAV_3307 or MAV_3574 or MAV_3689 or MAV_3904 or MAV_4497 or MAV_4499 or MAV_4534 or MAV_4694 or MAV_4951 | -
(S)-hydroxydecanoyl-CoA:NAD+ oxidoreductase | H(+) + NADH(2-) + 3-oxodecanoyl-CoA <-> (S)-3-hydroxydecanoyl-CoA + NAD(+) | intracellular | 1.1.1.211, 1.1.1.35 | MAV_0981 | -
(S)-Hydroxydecanoyl-CoA hydro-lyase | H2O + trans-dec-2-enoyl-CoA <-> (S)-3-hydroxydecanoyl-CoA | intracellular | 4.2.1.17, 4.2.1.74 | MAV_0247 or MAV_0610 or MAV_0643 or MAV_0670 or MAV_0981 or MAV_1028 or MAV_1087 or MAV_1195 or MAV_1196 or MAV_1283 or MAV_1678 or MAV_3307 or MAV_3574 or MAV_3689 or MAV_3904 or MAV_4497 or MAV_4499 or MAV_4534 or MAV_4694 or MAV_4951 or MetaCyc_GH3Y_148_MONOMER or MetaCyc_GH3Y_867_MONOMER or MetaCyc_GH3Y_967_MONOMER or MetaCyc_GH3Y_1060_MONOMER or MetaCyc_GH3Y_1581_MONOMER or MetaCyc_GH3Y_1582_MONOMER or MetaCyc_GH3Y_1583_MONOMER or MetaCyc_GH3Y_1585_MONOMER or MetaCyc_GH3Y_1811_MONOMER or MetaCyc_GH3Y_1818_MONOMER or MetaCyc_GH3Y_1849_MONOMER or MetaCyc_GH3Y_1898_MONOMER or MetaCyc_GH3Y_1939_MONOMER or MetaCyc_GH3Y_2551_MONOMER or MetaCyc_GH3Y_2558_MONOMER or MetaCyc_GH3Y_2601_MONOMER or MetaCyc_GH3Y_2609_MONOMER or MetaCyc_GH3Y_2641_MONOMER or MetaCyc_GH3Y_2740_MONOMER or MetaCyc_GH3Y_2835_MONOMER or MetaCyc_GH3Y_2950_MONOMER or MetaCyc_GH3Y_2954_MONOMER or MetaCyc_GH3Y_2982_MONOMER or MetaCyc_GH3Y_3524_MONOMER or MetaCyc_GH3Y_3942_MONOMER or MetaCyc_GH3Y_4718_MONOMER or MetaCyc_GH3Y_4960_MONOMER or MetaCyc_GH3Y_5085_MONOMER or MetaCyc_GH3Y_5087_MONOMER | -
(S)-3-hydroxydodecanoyl-CoA:NAD+ oxidoreductase | H(+) + NADH(2-) + 3-oxolauroyl-CoA <-> (S)-3-hydroxylauroyl-CoA + NAD(+) | intracellular | 1.1.1.211, 1.1.1.35 | MAV_0981 | -
(S)-3-Hydroxydodecanoyl-CoA hydro-lyase | H2O + trans-dodec-2-enoyl-CoA(4-) <-> (S)-3-hydroxylauroyl-CoA | intracellular | 4.2.1.17, 4.2.1.74 | MAV_0247 or MAV_0610 or MAV_0643 or MAV_0670 or MAV_0981 or MAV_1028 or MAV_1087 or MAV_1195 or MAV_1196 or MAV_1283 or MAV_1678 or MAV_3307 or MAV_3574 or MAV_3689 or MAV_3904 or MAV_4497 or MAV_4499 or MAV_4534 or MAV_4694 or MAV_4951 | -
primary_alcohol:NAD+ oxidoreductase | H(+) + NADH(2-) + aldehyde <-> NAD(+) + a primary alcohol | intracellular | 1.1.1.1, 1.1.1.71 | MAV_0705 or MAV_1614 or MAV_1943 or MAV_2646 or MAV_2812 or MAV_2857 or MAV_4101 or MAV_5022 or MAV_5214 or MetaCyc_GH3Y_308_MONOMER or MetaCyc_GH3Y_2857_MONOMER or MetaCyc_GH3Y_705_MONOMER or MetaCyc_GH3Y_1614_MONOMER or MetaCyc_GH3Y_1943_MONOMER or MetaCyc_GH3Y_2646_MONOMER or MetaCyc_GH3Y_5214_MONOMER | -
Alkane,reduced-rubredoxin:oxygen 1-oxidoreductase | A + dioxygen + a reduced rubredoxin <-> H2O + an oxidized rubredoxin + a primary alcohol | intracellular | 1.14.15.3 | MAV_4215 | -
Fatty acid,reduced rubredoxin:oxygen oxidoreductase (omega-hydroxylating) | H2O + an oxidized rubredoxin + omega-hydroxy fatty acid <-> dioxygen + a reduced rubredoxin + fatty acid anion | intracellular | 1.14.15.3 | MAV_4215 | -
rubredoxin:NAD+ oxidoreductase | H(+) + 2 a reduced rubredoxin + NAD(+) <-> NADH(2-) + 2 an oxidized rubredoxin | intracellular | 1.18.1.1, 1.18.1.3, 1.18.1.4 | - | -
Aldehyde:NAD+ oxidoreductase | H2O + aldehyde + NAD(+) <-> 2 H(+) + NADH(2-) + fatty acid anion | intracellular | 1.2.1.3, 1.2.1.5 | MAV_0713 or MAV_1825 or MAV_1922 or MAV_2101 or MAV_2608 or MAV_2765 or MAV_4265 or MAV_4691 or MAV_4946 or MAV_5095 or MAV_5147 or MAV_5202 or MetaCyc_GH3Y_713_MONOMER or MetaCyc_GH3Y_944_MONOMER or MetaCyc_GH3Y_1275_MONOMER or MetaCyc_GH3Y_1340_MONOMER or MetaCyc_GH3Y_1643_MONOMER or MetaCyc_GH3Y_1825_MONOMER or MetaCyc_GH3Y_1922_MONOMER or MetaCyc_GH3Y_2101_MONOMER or MetaCyc_GH3Y_2564_MONOMER or MetaCyc_GH3Y_2608_MONOMER or MetaCyc_GH3Y_2812_MONOMER or MetaCyc_GH3Y_3553_MONOMER or MetaCyc_GH3Y_3968_MONOMER or MetaCyc_GH3Y_4265_MONOMER or MetaCyc_GH3Y_4946_MONOMER or MetaCyc_GH3Y_5202_MONOMER or MetaCyc_GH3Y_4691_MONOMER or MetaCyc_GH3Y_5095_MONOMER or MetaCyc_GH3Y_5147_MONOMER | -
Fatty acid,reduced-flavoprotein:oxygen oxidoreductase (omega-hydroxylating) | H2O + an oxidized flavoprotein + omega-hydroxy fatty acid <-> a reduced flavoprotein + dioxygen + fatty acid anion | intracellular | 1.14.15.3 | MAV_4215 | -
(S)-3-Hydroxyhexadecanoyl-CoA:NAD+ oxidoreductase | H(+) + NADH(2-) + 3-oxopalmitoyl-CoA(4-) <-> NAD(+) + (S)-3-hydroxypalmitoyl-CoA | intracellular | 1.1.1.211, 1.1.1.35 | MAV_0981 | -
(S)-3-Hydroxyhexadecanoyl-CoA hydro-lyase | H2O + (E)-hexadec-2-enoyl-CoA <-> (S)-3-hydroxypalmitoyl-CoA | intracellular | 4.2.1.17, 4.2.1.74 | MAV_0247 or MAV_0610 or MAV_0643 or MAV_0670 or MAV_0981 or MAV_1028 or MAV_1087 or MAV_1195 or MAV_1196 or MAV_1283 or MAV_1678 or MAV_3307 or MAV_3574 or MAV_3689 or MAV_3904 or MAV_4497 or MAV_4499 or MAV_4534 or MAV_4694 or MAV_4951 | -
Lauroyl-CoA:(acceptor) 2,3-oxidoreductase | H(+) + lauroyl-CoA(4-) + FAD <-> H(+) + FADH2 + trans-dodec-2-enoyl-CoA(4-) | intracellular | 1.3.3.6, 1.3.8.7, 1.3.8.8, 1.3.99.-, 1.3.99.13, 1.3.99.3 | MAV_0039 or MAV_1091 or MAV_1267 or MAV_1813 or MAV_1877 or MAV_1896 or MAV_2553 or MAV_2554 or MAV_2606 or MAV_2703 or MAV_4019 or MAV_4939 or MAV_5144 or MAV_5173 or MAV_1822 or MAV_1883 or MAV_2561 or MAV_3616 or MAV_4768 or MAV_2078 | -
Decanoyl-CoA:(acceptor) 2,3-oxidoreductase | H(+) + FADH2 + trans-dec-2-enoyl-CoA <-> H(+) + decanoyl-CoA + FAD | intracellular | 1.3.3.6, 1.3.8.7, 1.3.8.8, 1.3.99.-, 1.3.99.13, 1.3.99.3 | MAV_0039 or MAV_1091 or MAV_1267 or MAV_1813 or MAV_1877 or MAV_1896 or MAV_2553 or MAV_2554 or MAV_2606 or MAV_2703 or MAV_4019 or MAV_4939 or MAV_5144 or MAV_5173 or MAV_1822 or MAV_1883 or MAV_2561 or MAV_3616 or MAV_4768 or MAV_2078 | -
Octanoyl-CoA:oxygen 2-oxidoreductase | H(+) + octanoyl-CoA(4-) + FAD <-> H(+) + FADH2 + trans-oct-2-enoyl-CoA | intracellular | 1.3.3.6, 1.3.8.7, 1.3.8.8, 1.3.99.-, 1.3.99.13, 1.3.99.3 | MAV_0039 or MAV_1091 or MAV_1267 or MAV_1813 or MAV_1877 or MAV_1896 or MAV_2553 or MAV_2554 or MAV_2606 or MAV_2703 or MAV_4019 or MAV_4939 or MAV_5144 or MAV_5173 or MAV_1822 or MAV_1883 or MAV_2561 or MAV_3616 or MAV_4768 or MAV_2078 | -
Hexanoyl-CoA:(acceptor) 2,3-oxidoreductase | H(+) + FADH2 + trans-hex-2-enoyl-CoA <-> H(+) + hexanoyl-CoA + FAD | intracellular | 1.3.3.6, 1.3.8.1, 1.3.8.7, 1.3.8.8, 1.3.99.-, 1.3.99.13, 1.3.99.2, 1.3.99.3 | MAV_2590 or MAV_5068 or MAV_0039 or MAV_1091 or MAV_1267 or MAV_1813 or MAV_1877 or MAV_1896 or MAV_2553 or MAV_2554 or MAV_2606 or MAV_2703 or MAV_4019 or MAV_4939 or MAV_5144 or MAV_5173 or MAV_1822 or MAV_1883 or MAV_2561 or MAV_3616 or MAV_4768 or MAV_2078 | -
Long-chain-fatty-acid:[acyl-carrier-protein] ligase (AMP-forming) | ATP + oleate + holo-[acyl-carrier protein] <-> diphosphate(3-) + AMP + acyl-[acyl-carrier protein] | intracellular | 6.2.1.20 | MAV_2874 | -
Palmitate:CoA ligase (AMP-forming) | diphosphate(3-) + AMP + palmitoyl-CoA <-> palmitate + CoA + ATP | intracellular | 6.2.1.12, 6.2.1.3 | MAV_2307 or MAV_5077 or MetaCyc_GH3Y_1912_MONOMER or MetaCyc_GH3Y_2610_MONOMER or MetaCyc_GH3Y_2622_MONOMER or MetaCyc_GH3Y_2672_MONOMER or MetaCyc_GH3Y_2951_MONOMER or MetaCyc_GH3Y_3347_MONOMER or MetaCyc_GH3Y_3523_MONOMER or MetaCyc_GH3Y_5076_MONOMER or MetaCyc_GH3Y_5077_MONOMER | -
cis,cis-3,6-Dodecadienoyl-CoA delta3-cis-delta2-trans-isomerase | trans,cis-Lauro-2,6-dienoyl-CoA <-> cis,cis-3,6-Dodecadienoyl-CoA | intracellular | 5.3.3.8 | MAV_0981 | -
Glutaryl-CoA:(acceptor) 2,3-oxidoreductase (decarboxylating) | H(+) + CO(2) + crotonoyl-CoA(4-) + FADH2 <-> 2 H(+) + glutaryl-CoA(5-) + FAD | intracellular | 1.3.8.6, 1.3.99.7 | MAV_4767 | -
Palmitoyl-CoA:oxygen 2-oxidoreductase | H(+) + palmitoyl-CoA + FAD <-> H(+) + FADH2 + (E)-hexadec-2-enoyl-CoA | intracellular | 1.3.3.6, 1.3.8.7, 1.3.8.8, 1.3.8.9, 1.3.99.-, 1.3.99.13, 1.3.99.3 | MAV_0039 or MAV_1091 or MAV_1267 or MAV_1813 or MAV_1877 or MAV_1896 or MAV_2553 or MAV_2554 or MAV_2606 or MAV_2703 or MAV_4019 or MAV_4939 or MAV_5144 or MAV_5173 or MAV_1822 or MAV_1883 or MAV_2561 or MAV_3616 or MAV_4768 or MAV_2078 | -

Subsystem: Fatty acid degradation